KBase model GCF_000696485.1: Starch and sucrose metabolism
Organism: Halomonas campaniensis
4 reactions and 5 genes.
The model file names no subsystems; reactions are grouped by the subsystem or pathway that their identifiers have in BiGG, VMH, KEGG or MetaCyc, so a group may be only a fragment of its pathway.

1. maltose glucohydrolase (rxn00022_c0), EC 3.2.1.20
   H2O + Maltose → 2 D-Glucose  (cytosol)
   Genes: FF32_RS12515 and FF32_RS12545

2. beta-D-Glucose 1-phosphate 1,6-phosphomutase (rxn01967_c0), EC 5.4.2.6
   beta-D-Glucose 1-phosphate ⇌ beta-D-Glucose 6-phosphate  (cytosol)
   Genes: FF32_RS12450

3. Sucrose 6-phosphate fructohydrolase (rxn02760_c0), EC 3.2.1.26
   H2O + 6-Phosphosucrose ⇌ D-glucose-6-phosphate + D-Fructose  (cytosol)
   Genes: FF32_RS12635

4. CTP:alpha-D-glucose-1-phosphate cytidylyltransferase (rxn00702_c0), EC 2.7.7.33
   CTP + Glucose-1-phosphate ⇌ PPi + CDP-glucose  (cytosol)
   Genes: FF32_RS09460